One subsystem of AGORA2 Helicobacter pylori Aklavik117, a genome-scale metabolic model of Helicobacter pylori Aklavik117, version 2.01: 8 reactions and 5 genes.
Reactions are grouped by the subsystem they have in other AGORA2 strains.

reaction | equation | compartment | EC | gene rule | PMID
(5-Glutamyl)-peptide:amino-acid 5-glutamyltransferase | L-3-Cyanoalanine + L-glutamate + proton <-> gamma-Glutamyl-beta-cyanoalanine + Water | cytoplasm | 2.3.2.2 | HPAKL117_RS05250 | -
(5-Glutamyl)-peptide:amino-acid 5-glutamyltransferase | L-3-Cyanoalanine + L-glutamate + 2 proton -> gamma-Glutamyl-3-aminopropiononitrile + Carbon dioxide + Water | cytoplasm | 2.3.2.2 | HPAKL117_RS05250 | -
Alanyl Aminopeptidase (Cys-Gly) | L-cysteinylglycine + Water -> L-cysteine + Glycine | cytoplasm | 3.4.11.1, 3.4.11.2, 3.4.11.23, 3.4.13.-, 3.4.13.18 | HPAKL117_RS06170 or HPAKL117_RS02685 | -
Gamma-Glutamylcysteine Synthetase | ATP + L-cysteine + L-glutamate -> ADP + gamma-L-Glutamyl-L-cysteine + proton + hydrogenphosphate | cytoplasm | 6.3.2.2 | - | -
Glutathione Synthetase | ATP + gamma-L-Glutamyl-L-cysteine + Glycine -> ADP + Reduced glutathione + proton + hydrogenphosphate | cytoplasm | 6.3.2.3 | - | -
Glutathione:poly(4-glutamyl-cysteinyl)glycine 4-glutamylcysteinyltransferase | (gamma-Glutamylcysteine)n-glycine + Reduced glutathione <-> [Glu(-Cys)]n+1-Gly + Glycine | cytoplasm | - | WP_015086103.1 | -
Gamma-glutamyltransferase | L-cysteinylglycine + L-glutamate -> Reduced glutathione + Water | cytoplasm | 2.3.2.2 | HPAKL117_RS05250 | -
trypanothione:hydroperoxide oxidoreductase | N1,N8-Bis(glutathionyl)spermidine + Hydroperoxide <-> Water + ROH + Trypanothione disulfide | cytoplasm | - | WP_015085383.1 | -

Genes: HPAKL117_RS05250, HPAKL117_RS06170, HPAKL117_RS02685, WP_015086103.1, WP_015085383.1

Subsystem: Glutathione metabolism